acetaldehyde biosynthesis I in an organism or community that the file does not name
Subsystem of Fischerella-sp-NIES-3754 (paromita98/RECONSTRUCTION-OF-GENOME-SCALE-METABOLIC-MODEL), a genome-scale metabolic model of an organism or community that the file does not name. It holds 17 reactions.

1. Ethanol:NAD+ oxidoreductase (rxn00543_c0), EC 1.1.1.1
   NAD + Ethanol <=> H+ + NADH + Acetaldehyde  (cytosol)
   KEGG R00754; MetaNetX MNXR95725

2. Glycerol:NAD+ oxidoreductase (rxn00763_c0), EC 1.1.1.1
   NAD + Glycerol <=> H+ + NADH + D-Glyceraldehyde  (cytosol)
   KEGG R01036; MetaNetX MNXR95709

3. Retinol:NAD+ oxidoreductase (rxn01530_c0), EC 1.1.1.1
   NAD + Retinol <=> H+ + NADH + Retinal  (cytosol)
   KEGG R02124; MetaNetX MNXR103439

4. Propane-1,3-diol:NAD+ 1-oxidoreductase (rxn01710_c0), EC 1.1.1.1
   H+ + NADH + Propanal <=> NAD + Optal  (cytosol)
   KEGG R02377; MetaNetX MNXR95727

5. Phenylethylalcohol:NAD+ oxidoreductase (rxn01902_c0), EC 1.1.1.1
   NAD + 2-phenylethanol <=> H+ + NADH + alpha-Tolualdehyde  (cytosol)
   KEGG R02611; MetaNetX MNXR95722

6. 4-Hydroxyphenylethanol:NAD+ oxidoreductase (rxn02996_c0), EC 1.1.1.1
   NAD + Tyrosol <=> H+ + NADH + 4-Hydroxyphenylacetaldehyde  (cytosol)
   KEGG R04304; MetaNetX MNXR108795

7. rxn03282 (rxn03282_c0), EC 1.1.1.1
   NAD + 5beta-Cholestane-3alpha,7alpha,26-triol <=> H+ + NADH + 3alpha,7alpha-Dihydroxy-5beta-cholestan-26-al  (cytosol)
   KEGG R04805; MetaNetX MNXR109129

8. 3,4-Dihydroxyphenylethyleneglycol:NAD+ oxidoreductase (rxn03333_c0), EC 1.1.1.1
   NAD + 3,4-Dihydroxyphenylethyleneglycol <=> H+ + NADH + 3,4-Dihydroxymandelaldehyde  (cytosol)
   KEGG R04880; MetaNetX MNXR94833

9. 3-Methylbutanol:NAD(P) oxidoreductase (rxn03955_c0), EC 1.1.1.1
   NAD + Isoamyl alcohol <=> H+ + NADH + 3-Methylbutanal  (cytosol)
   MetaNetX MNXR95720

10. 1-hydroxymethylnaphthalene:NAD+ oxidoreductase (rxn04726_c0), EC 1.1.1.1
   NAD + 1-Naphthalenemethanol <=> H+ + NADH + 1-Naphthaldehyde  (cytosol)
   KEGG R06917; MetaNetX MNXR110642

11. (2-naphthyl)methanol:NAD+ oxidoreductase (rxn04736_c0), EC 1.1.1.1
   NAD + (2-Naphthyl)methanol <=> H+ + NADH + 2-Naphthaldehyde  (cytosol)
   KEGG R06927; MetaNetX MNXR110652

12. Trichloroethanol:NAD+ oxidoreductase (rxn04908_c0), EC 1.1.1.1
   H+ + NADH + Chloral hydrate => H2O + NAD + Trichloroethanol  (cytosol)
   KEGG R07105; MetaNetX MNXR110813

13. alcophosphamide:NAD+ oxidoreductase (rxn11809_c0), EC 1.1.1.1
   H+ + NADH + Aldophosphamide <=> NAD + Alcophosphamide  (cytosol)
   KEGG R08281; MetaNetX MNXR111836

14. 2-phenyl-1,3-propanediol monocarbamate:NAD+ oxidoreductase (rxn11834_c0), EC 1.1.1.1
   NAD + 2-Phenyl-1,3-propanediol monocarbamate <=> H+ + NADH + 3-Carbamoyl-2-phenylpropionaldehyde  (cytosol)
   KEGG R08306; MetaNetX MNXR111858

15. 4-hydroxy-5-phenyltetrahydro-1,3-oxazin-2-one:NAD+ oxidoreductase (rxn11838_c0), EC 1.1.1.1
   NAD + 4-Hydroxy-5-phenyltetrahydro-1,3-oxazin-2-one <=> H+ + NADH + 5-Phenyl-1,3-oxazinane-2,4-dione  (cytosol)
   KEGG R08310; MetaNetX MNXR111862

16. trans-3-Chloro-2-propene-1-ol:NAD+ oxidoreductase (rxn14054_c0), EC 1.1.1.1
   NAD + trans-3-Chloro-2-propene-1-ol <=> H+ + NADH + 3-Chloroallyl aldehyde  (cytosol)
   KEGG R05233; MetaNetX MNXR109409

17. cis-3-Chloro-2-propene-1-ol:NAD+ oxidoreductase (rxn14089_c0), EC 1.1.1.1
   NAD + cis-3-Chloro-2-propene-1-ol <=> H+ + NADH + cis-3-Chloroallyl aldehyde  (cytosol)
   KEGG R05234; MetaNetX MNXR109410